AGORA 1.03 Bacteroides ovatus ATCC 8483: Tyrosine metabolism
Organism: Bacteroides ovatus ATCC 8483
6 reactions and 3 genes.

1. Arogenate dehydrogenase (NAD+)
   L-Arogenate + NAD+ <-> CO2 + NADH + L-tyrosine  (cytosol)
   Genes: 411476.11.peg.1417

2. Tyrosine Transaminase, EC 2.6.1.1, 2.6.1.5, 2.6.1.57
   2-Oxoglutarate + L-tyrosine <-> 3-(4-hydroxyphenyl)pyruvate + L-glutamate(1-)  (cytosol)
   Genes: 411476.11.peg.1120 or 411476.11.peg.2146

3. indolepyruvate ferredoxin oxidoreductase (hydroxyphenylpyvurate)
   3-(4-hydroxyphenyl)pyruvate + CoA + Oxidized ferredoxin + H+ <-> CO2 + Reduced ferredoxin + 4-Hydroxyphenylacetyl-CoA  (cytosol)

4. phenylacetate-CoA ligase (hydroxyphenylacetate)
   4-hydroxyphenylacetate + ATP + CoA <-> AMP + 4-Hydroxyphenylacetyl-CoA + Diphosphate  (cytosol)

5. prephenate dehydrogenase, EC 1.3.1.12
   NAD+ + Prephenate -> 3-(4-hydroxyphenyl)pyruvate + CO2 + NADH  (cytosol)
   Genes: 411476.11.peg.1417

6. PrephenateNADP+ oxidoreductase(decarboxylating), EC 1.3.1.13
   NADP+ + Prephenate -> 3-(4-hydroxyphenyl)pyruvate + CO2 + NADPH  (cytosol)
   Genes: 411476.11.peg.1417